AGORA2 Enterococcus faecium Com15: Drug metabolism
Organism: Enterococcus faecium Com15
4 reactions and 4 genes.

1. Chloramphenicol Microbiota nitroreduction
   Chloramphenicol + H+ + NADPH <=> H2O + NADP+ + Nitrosochloramphenicol  (cytosol)
   Genes: 565663.4.2215.peg

2. Clonazepam Microbiota nitroreduction
   Clonazepam + 3 H+ + 3 NADPH <=> 7-Aminoclonazepam + 2 H2O + 3 NADP+  (cytosol)
   Genes: 565663.4.2215.peg

3. Cytidine Deaminase (Gemcitabine)
   Gemcitabine + H2O + H+ => 2,2-Difluorodeoxyuridine + Ammonium  (cytosol)
   Genes: 565663.4.1626.peg or 565663.4.1627.peg or 565663.4.811.peg

4. Nitrazepam Microbiota nitroreduction
   3 H+ + 3 NADPH + Nitrazepam, Benzalin, Neozepam <=> 7-Amino Nitrozepam + 2 H2O + 3 NADP+  (cytosol)
   Genes: 565663.4.2215.peg